One subsystem of SRR9219900.asm1 (Gibbons-Lab/2021_microbiome_course_data), a genome-scale metabolic model of an organism or community that the file does not name: 53 reactions and 40 genes.
The model file names no subsystems; reactions are grouped by the subsystem or pathway that their identifiers have in BiGG, VMH, KEGG or MetaCyc, so a group may be only a fragment of its pathway.

1. 3-hydroxyacyl-[acyl-carrier-protein] dehydratase (n-C8:0), EC 2.3.1.-, 2.3.1.85, 2.3.1.86, 4.2.1.58, 4.2.1.59, 4.2.1.61
   (R)-3-Hydroxyoctanoyl-[acyl-carrier protein] => H2O + Trans-Oct-2-enoyl-[acyl-carrier protein]  (cytosol)
   Genes: k141_13_46 or k141_203_22

2. Enoyl-[acyl-carrier-protein] reductase (NADH) (n-C8:0), EC 2.3.1.-
   H+ + NADH + Trans-Oct-2-enoyl-[acyl-carrier protein] => NAD+ + Octanoyl-ACP (n-C8:0ACP)  (cytosol)
   Genes: k141_209_62

3. Fatty-acyl-ACP hydrolase, EC 3.1.2.21
   H2O + Octanoyl-ACP (n-C8:0ACP) => Acyl carrier protein + H+ + Octanoate (n-C8:0)  (cytosol)
   Genes: k141_38_31

4. Acyl-[acyl-carrier-protein] synthetase  (n-C14:1), EC 6.2.1.20
   Acyl carrier protein + ATP + Tetradecenoate (n-C14:1) => AMP + Diphosphate + Cis-tetradec-7-enoyl-[acyl-carrier protein] (n-C14:1)  (cytosol)
   Genes: k141_198_57 or (k141_12_145 and k141_198_57)

5. Fatty-acyl-ACP hydrolase, EC 3.1.2.14
   H2O + Cis-tetradec-7-enoyl-[acyl-carrier protein] (n-C14:1) => Acyl carrier protein + H+ + Tetradecenoate (n-C14:1)  (cytosol)
   Genes: k141_15_24 or k141_38_31

6. Acyl-[acyl-carrier-protein] synthetase  (n-C16:1)
   Acyl carrier protein + ATP + Hexadecenoate (n-C16:1) => AMP + Cis-hexadec-9-enoyl-[acyl-carrier protein] (n-C16:1) + Diphosphate  (cytosol)
   Genes: k141_198_57 or (k141_12_145 and k141_198_57)

7. Fatty-acyl-ACP hydrolase, EC 3.1.2.14
   H2O + Cis-hexadec-9-enoyl-[acyl-carrier protein] (n-C16:1) => Acyl carrier protein + H+ + Hexadecenoate (n-C16:1)  (cytosol)
   Genes: k141_15_24 or k141_38_31

8. Acyl-[acyl-carrier-protein] synthetase  (n-C12:0), EC 6.2.1.
   Acyl carrier protein + ATP + Dodecanoate (n-C12:0) => AMP + Dodecanoyl-ACP (n-C12:0ACP) + Diphosphate  (cytosol)
   Genes: k141_198_57 or (k141_12_145 and k141_198_57)

9. Fatty-acyl-ACP hydrolase, EC 3.1.2.21
   Dodecanoyl-ACP (n-C12:0ACP) + H2O => Acyl carrier protein + Dodecanoate (n-C12:0) + H+  (cytosol)
   Genes: k141_15_24 or k141_38_31

10. Acyl-[acyl-carrier-protein] synthetase  (n-C8:0), EC 6.2.1.
   Acyl carrier protein + ATP + Octanoate (n-C8:0) => AMP + Octanoyl-ACP (n-C8:0ACP) + Diphosphate  (cytosol)
   Genes: k141_198_57 or (k141_12_145 and k141_198_57)

11. Enoyl-[acyl-carrier-protein] reductase (NADPH) (n-C8:0), EC 2.3.1.86
   H+ + NADPH + Trans-Oct-2-enoyl-[acyl-carrier protein] => NADP+ + Octanoyl-ACP (n-C8:0ACP)  (cytosol)
   Genes: k141_209_62

12. D-alanine-D-alanine ligase (reversible), EC 6.3.2.4
   2 D-Alanine + ATP <=> ADP + D-Alanyl-D-alanine + H+ + Phosphate  (cytosol)
   Genes: k141_27_46 or k141_38_9

13. UDP-N-acetylmuramoyl-L-alanyl-D-glutamyl-meso-2,6-diaminopimeloyl-D-alanyl-D-alanine synthetase, EC 6.3.2.10
   D-Alanyl-D-alanine + ATP + UDP-N-acetylmuramoyl-L-alanyl-D-gamma-glutamyl-meso-2,6-diaminopimelate => ADP + H+ + Phosphate + UDP-N-acetylmuramoyl-L-alanyl-D-glutamyl-meso-2,6-diaminopimeloyl-D-alanyl-D-alanine  (cytosol)
   Genes: k141_27_52

14. Phospho-N-acetylmuramoyl-pentapeptide-transferase (meso-2,6-diaminopimelate), EC 2.7.8.13
   Undecaprenyl phosphate + UDP-N-acetylmuramoyl-L-alanyl-D-glutamyl-meso-2,6-diaminopimeloyl-D-alanyl-D-alanine => Undecaprenyl-diphospho-N-acetylmuramoyl-L-alanyl-D-glutamyl-meso-2,6-diaminopimeloyl-D-alanyl-D-alanine + UMP  (cytosol)
   Genes: k141_27_51

15. UDP-N-acetylglucosamine-N-acetylmuramyl-(pentapeptide)pyrophosphoryl-undecaprenol N-acetylglucosamine transferase, EC 2.4.1.227
   UDP-N-acetyl-D-glucosamine + Undecaprenyl-diphospho-N-acetylmuramoyl-L-alanyl-D-glutamyl-meso-2,6-diaminopimeloyl-D-alanyl-D-alanine => H+ + Undecaprenyl-diphospho-N-acetylmuramoyl-(N-acetylglucosamine)-L-ala-D-glu-meso-2,6-diaminopimeloyl-D-ala-D-ala + UDP  (cytosol)
   Genes: k141_27_48

16. Ethanolamine ammonia-lyase, EC 4.3.1.7
   Ethanolamine => Acetaldehyde + Ammonium  (cytosol)
   Genes: k141_33_24 or (k141_33_23 and k141_33_24)

17. Fatty-acid-CoA ligase (decanoate transport via vectoral Co-A coupling)
   ATP [cytosol] + CoA [cytosol] + Decanoate (n-C10:0) [periplasm] + H+ [periplasm] => AMP [cytosol] + Decanoyl-CoA (n-C10:0CoA) [cytosol] + H+ [cytosol] + Diphosphate [cytosol]
   Genes: k141_71_158 or k141_93_12 or k141_95_30

18. Fatty-acid-CoA thioesterase (decanoate), EC 3.1.2.2
   Decanoyl-CoA (n-C10:0CoA) + H2O => CoA + Decanoate (n-C10:0) + H+  (cytosol)
   Genes: k141_38_79

19. Fatty-acid-CoA ligase (dodecanoate transport via vectoral Co-A coupling)
   ATP [cytosol] + CoA [cytosol] + Dodecanoate (n-C12:0) [periplasm] + H+ [periplasm] => AMP [cytosol] + Dodecanoyl-CoA (n-C12:0CoA) [cytosol] + H+ [cytosol] + Diphosphate [cytosol]
   Genes: k141_71_158 or k141_93_12 or k141_95_30

20. Fatty-acid-CoA thioesterase (dodecanoate), EC 3.1.2.2
   Dodecanoyl-CoA (n-C12:0CoA) + H2O => CoA + Dodecanoate (n-C12:0) + H+  (cytosol)
   Genes: k141_38_79

21. Fatty-acid-CoA ligase (tetradecanoate transport via vectoral Co-A coupling)
   ATP [cytosol] + CoA [cytosol] + H+ [periplasm] + Tetradecanoate (n-C14:0) [periplasm] => AMP [cytosol] + H+ [cytosol] + Diphosphate [cytosol] + Tetradecanoyl-CoA (n-C14:0CoA) [cytosol]
   Genes: k141_71_158 or k141_93_12 or k141_95_30

22. Fatty-acid-CoA thioesterase (tetradecanoate), EC 3.1.2.2
   H2O + Tetradecanoyl-CoA (n-C14:0CoA) => CoA + H+ + Tetradecanoate (n-C14:0)  (cytosol)
   Genes: k141_38_79

23. Fatty-acid-CoA ligase (tetradecenoate transport via vectoral Co-A coupling)
   ATP [cytosol] + CoA [cytosol] + H+ [periplasm] + Tetradecenoate (n-C14:1) [periplasm] => AMP [cytosol] + H+ [cytosol] + Diphosphate [cytosol] + Tetradecenoyl-CoA (n-C14:1CoA) [cytosol]
   Genes: k141_71_158 or k141_93_12 or k141_95_30

24. Fatty-acid-CoA thioesterase (tetradecenoate)
   H2O + Tetradecenoyl-CoA (n-C14:1CoA) => CoA + H+ + Tetradecenoate (n-C14:1)  (cytosol)
   Genes: k141_38_79

25. Fatty-acid-CoA ligase (hexadecanoate transport via vectoral Co-A coupling)
   ATP [cytosol] + CoA [cytosol] + H+ [periplasm] + Hexadecanoate (n-C16:0) [periplasm] => AMP [cytosol] + H+ [cytosol] + Palmitoyl-CoA (n-C16:0CoA) [cytosol] + Diphosphate [cytosol]
   Genes: k141_71_158 or k141_93_12 or k141_95_30

26. Fatty-acid-CoA thioesterase (hexadecanoate), EC 3.1.2.2, 3.1.2.22
   H2O + Palmitoyl-CoA (n-C16:0CoA) => CoA + H+ + Hexadecanoate (n-C16:0)  (cytosol)
   Genes: k141_38_79

27. Fatty-acid-CoA ligase (hexadecenoate transport via vectoral Co-A coupling)
   ATP [cytosol] + CoA [cytosol] + H+ [periplasm] + Hexadecenoate (n-C16:1) [periplasm] => AMP [cytosol] + H+ [cytosol] + Hexadecenoyl-CoA (n-C16:1CoA) [cytosol] + Diphosphate [cytosol]
   Genes: k141_71_158 or k141_93_12 or k141_95_30

28. Fatty-acid-CoA thioesterase (hexadecenoate)
   H2O + Hexadecenoyl-CoA (n-C16:1CoA) => CoA + H+ + Hexadecenoate (n-C16:1)  (cytosol)
   Genes: k141_38_79

29. Fatty-acid-CoA ligase (octadecanoate transport via vectoral Co-A coupling)
   ATP [cytosol] + CoA [cytosol] + H+ [periplasm] + Octadecanoate (n-C18:0) [periplasm] => AMP [cytosol] + H+ [cytosol] + Diphosphate [cytosol] + Stearoyl-CoA (n-C18:0CoA) [cytosol]
   Genes: k141_71_158 or k141_93_12 or k141_95_30

30. Fatty-acid-CoA thioesterase (octadecanoate), EC 3.1.2.2
   H2O + Stearoyl-CoA (n-C18:0CoA) => CoA + H+ + Octadecanoate (n-C18:0)  (cytosol)
   Genes: k141_38_79

31. Fatty-acid-CoA ligase (octadecenoate transport via vectoral Co-A coupling)
   ATP [cytosol] + CoA [cytosol] + H+ [periplasm] + Octadecenoate (n-C18:1) [periplasm] => AMP [cytosol] + H+ [cytosol] + Octadecenoyl-CoA (n-C18:1CoA) [cytosol] + Diphosphate [cytosol]
   Genes: k141_71_158 or k141_93_12 or k141_95_30

32. Fatty-acid-CoA thioesterase (octadecenoate)
   H2O + Octadecenoyl-CoA (n-C18:1CoA) => CoA + H+ + Octadecenoate (n-C18:1)  (cytosol)
   Genes: k141_38_79

33. Fatty-acid-CoA ligase (hexanoate transport via vectoral Co-A coupling)
   ATP [cytosol] + CoA [cytosol] + H+ [periplasm] + Hexanoate (n-C6:0) [periplasm] => AMP [cytosol] + H+ [cytosol] + Hexanoyl-CoA (n-C6:0CoA) [cytosol] + Diphosphate [cytosol]
   Genes: k141_71_158 or k141_93_12 or k141_95_30

34. Fatty-acid-CoA thioesterase (hexanoate)
   H2O + Hexanoyl-CoA (n-C6:0CoA) => CoA + H+ + Hexanoate (n-C6:0)  (cytosol)
   Genes: k141_38_79

35. Fatty-acid-CoA ligase (octanoate transport via vectoral Co-A coupling)
   ATP [cytosol] + CoA [cytosol] + H+ [periplasm] + Octanoate (n-C8:0) [periplasm] => AMP [cytosol] + H+ [cytosol] + Octanoyl-CoA (n-C8:0CoA) [cytosol] + Diphosphate [cytosol]
   Genes: k141_71_158 or k141_93_12 or k141_95_30

36. Fatty-acid-CoA thioesterase (octanoate)
   H2O + Octanoyl-CoA (n-C8:0CoA) => CoA + H+ + Octanoate (n-C8:0)  (cytosol)
   Genes: k141_38_79

37. Glucosamine-1-phosphate N-acetyltransferase, EC 2.3.1.157, 2.3.1.4
   Acetyl-CoA + D-Glucosamine 1-phosphate => N-Acetyl-D-glucosamine 1-phosphate + CoA + H+  (cytosol)
   Genes: k141_41_17

38. UDP-N-acetylglucosamine diphosphorylase, EC 2.7.7.23
   N-Acetyl-D-glucosamine 1-phosphate + H+ + UTP => Diphosphate + UDP-N-acetyl-D-glucosamine  (cytosol)
   Genes: k141_41_17

39. UDP-N-acetylglucosamine 1-carboxyvinyltransferase, EC 2.5.1.7
   Phosphoenolpyruvate + UDP-N-acetyl-D-glucosamine => Phosphate + UDP-N-acetyl-3-O-(1-carboxyvinyl)-D-glucosamine  (cytosol)
   Genes: k141_56_29

40. UDP-N-acetylenolpyruvoylglucosamine reductase, EC 1.3.1.98
   H+ + NADPH + UDP-N-acetyl-3-O-(1-carboxyvinyl)-D-glucosamine => NADP+ + UDP-N-acetylmuramate  (cytosol)
   Genes: k141_32_4 or k141_48_92

41. UDP-N-acetylmuramoyl-L-alanine synthetase, EC 6.3.2.8
   L-Alanine + ATP + UDP-N-acetylmuramate => ADP + H+ + Phosphate + UDP-N-acetylmuramoyl-L-alanine  (cytosol)
   Genes: k141_193_100 or k141_27_47

42. UDP-N-acetylmuramoyl-L-alanyl-D-glutamate synthetase, EC 6.3.2.9
   ATP + D-Glutamate + UDP-N-acetylmuramoyl-L-alanine => ADP + H+ + Phosphate + UDP-N-acetylmuramoyl-L-alanyl-D-glutamate  (cytosol)
   Genes: k141_27_50

43. UDP-N-acetylmuramoyl-L-alanyl-D-glutamyl-meso-2,6-diaminopimelate synthetase, EC 6.3.2.13
   Meso-2,6-Diaminoheptanedioate + ATP + UDP-N-acetylmuramoyl-L-alanyl-D-glutamate => ADP + H+ + Phosphate + UDP-N-acetylmuramoyl-L-alanyl-D-gamma-glutamyl-meso-2,6-diaminopimelate  (cytosol)
   Genes: k141_27_53

44. UTP-glucose-1-phosphate uridylyltransferase (irreversible), EC 2.7.7.64, 2.7.7.9
   D-Glucose 1-phosphate + H+ + UTP => Diphosphate + UDPglucose  (cytosol)
   Genes: k141_12_26 or k141_144_25 or (k141_119_82 and k141_12_26)

45. Glutamine-fructose-6-phosphate transaminase, EC 2.6.1.16
   D-Fructose 6-phosphate + L-Glutamine => D-Glucosamine 6-phosphate + L-Glutamate  (cytosol)
   Genes: k141_41_18

46. Phosphoglucosamine mutase, EC 5.4.2.10
   D-Glucosamine 1-phosphate <=> D-Glucosamine 6-phosphate  (cytosol)
   Genes: k141_56_42

47. Glutamate racemase, EC 5.1.1.3
   D-Glutamate <=> L-Glutamate  (cytosol)
   Genes: k141_114_1

48. Myo-inositol 1-phosphatase, EC 3.1.3.25
   H2O + 1D-myo-Inositol 1-phosphate => Myo-Inositol + Phosphate  (cytosol)
   Genes: k141_111_53 or k141_193_86

49. Undecaprenyl-diphosphatase
   H2O + Undecaprenyl diphosphate => H+ + Phosphate + Undecaprenyl phosphate  (cytosol)
   Genes: k141_176_37 or k141_48_11 or k141_69_9

50. Undecaprenyl-diphosphatase (periplasm)
   H2O + Undecaprenyl diphosphate => H+ + Phosphate + Undecaprenyl phosphate  (extracellular space)
   Genes: k141_48_11

51. GDP-mannose mannosyl hydrolase
   GDP-D-mannose + H2O => GDP + H+ + D-Mannose  (cytosol)
   Genes: k141_119_73

52. GDP-mannose phyrophosphatase, EC 3.6.1.-, 3.6.1.21
   GDP-D-mannose + H2O => GMP + 2 H+ + D-Mannose 1-phosphate  (cytosol)
   Genes: k141_33_42

53. Mannose-1-phosphate guanylyltransferase (GDP), EC 2.7.7.22
   GDP + H+ + D-Mannose 1-phosphate => GDP-D-mannose + Phosphate  (cytosol)
   Genes: k141_119_75 or k141_144_25

Subsystem: Cell Envelope Biosynthesis